GLP1_MODEL_with_kinetics (ChiCab01/GLP1Net): Reactions with no subsystem
Organism: an organism or community that the file does not name
135 reactions.

1. complexmyd88_a_to_map3k_a
   complexmyd88 → map3k  (cytosol)

2. map3k_a_to_ikkbeta_a
   map3k → ikkbeta  (cytosol)

3. ikkbeta_a_to_irs1
   ikkbeta → IRS-1  (cytosol)

4. bid_to_tbid_a
   Bid → tbid  (cytosol)

5. tbid_a_to_cytc
   tbid → CytC  (cytosol)

6. cytc_to_caspase9_a
   CytC → caspase9  (cytosol)

7. gs/olf_a_to_ac_a
   gs/olf → ac  (cytosol)

8. ac_a_to_camp_a
   ac → CAMP C10H11N5O6P  (cytosol)

9. camp_a_to_pka
   CAMP C10H11N5O6P → PKA  (cytosol)

10. ac_a_to_camp
   ac → cAMP  (cytosol)

11. camp_to_pka_a
   cAMP → pka  (cytosol)

12. pka_a_to_rap1_a
   pka → rap1  (cytosol)

13. rap1_a_to_raf1_a
   rap1 → raf1  (cytosol)

14. raf1_a_to_mek1/2_a
   raf1 → mek1/2  (cytosol)

15. mek1/2_a_to_erk1/2_a
   mek1/2 → erk1/2  (cytosol)

16. erk1/2_a_to_p90rsk_a
   erk1/2 → p90rsk  (cytosol)

17. erk1/2_a_to_caspase3
   erk1/2 → Caspase 3  (cytosol)

18. caspase3_atp_to_tau_adp
   Caspase 3 + ATP → Tau + ADP C10H12N5O10P2  (cytosol)

19. tau_to_nfts
   Tau → NFTs  (cytosol)

20. tau_to_tuba/tub_a
   Tau → tuba/tub  (cytosol)

21. raf1_a_to_mek_a
   raf1 → mek  (cytosol)

22. mek_a_to_erk1/2_a
   mek → erk1/2  (cytosol)

23. pka_a_to_eif2alpha
   pka → eIF2α  (cytosol)

24. pka_a_to_ampar
   pka → AMPAR  (cytosol)

25. camp_to_epac_a
   cAMP → epac  (cytosol)

26. epac_a_to_rap1_a
   epac → rap1  (cytosol)

27. erstress_to_caspase12_a
   ER stress → caspase12  (cytosol)

28. caspase12_a_to_caspase3_a
   caspase12 → caspase3  (cytosol)

29. p50atf6_a_to_erchaperons
   p50atf6 → ER chaperons  (cytosol)

30. xbp1_a_to_erchaperons
   xbp1 → ER chaperons  (cytosol)

31. traf2_to_ask1
   TRAF2 → ASK1  (cytosol)

32. oligomericabetacytosol_to_ask1_a
   Oligomeric Aβ cytosol → ask1  (cytosol)

33. ask1_a_to_mkk7_a
   ask1 → mkk7  (cytosol)

34. mkk7_a_to_jnk_a
   mkk7 → jnk  (cytosol)

35. atf4_a_to_chop
   atf4 → CHOP  (cytosol)

36. eif2alpha_p_to_atf4
   eif2alpha → ATF4  (cytosol)

37. psenmutated_to_atf6_a
   PSEN mutated → atf6  (endoplasmic reticulum)

38. bip_to_atf6
   Bip → ATF6  (endoplasmic reticulum)

39. psenmutated_to_ire1alpha_a
   PSEN mutated → ire1alpha  (endoplasmic reticulum)

40. bip_to_ire1alpha
   Bip → IRE1α  (endoplasmic reticulum)

41. psenmutated_to_perk_a
   PSEN mutated → perk  (endoplasmic reticulum)

42. bip_to_perk
   Bip → PERK  (endoplasmic reticulum)

43. psenmutated_a_to_ip3r
   psenmutated → IP3R  (endoplasmic reticulum)

44. psenmutated_a_to_ryr
   psenmutated → RyR  (endoplasmic reticulum)

45. p35_a_to_p25_a
   p35 → p25  (cytosol)

46. p25_a_to_tau
   p25 → Tau  (cytosol)

47. shc_a_to_grb2
   shc → GRB2  (cytosol)

48. grb2_to_sos_a
   GRB2 → sos  (cytosol)

49. sos_a_to_ras_a
   sos → ras  (cytosol)

50. ras_a_to_raf1_a
   ras → raf1  (cytosol)

51. pbk/akt_to_irs1
   PBK/Akt → IRS-1  (cytosol)

52. pkr_a_to_irs1
   pkr → IRS-1  (cytosol)

53. jnk/ikk/pkr_to_irs1
   JNK/IKK/PKR → IRS-1  (cytosol)

54. pbk/akt_to_ikb
   PBK/Akt → IkB  (cytosol)

55. tsc1/2_a_to_rheb
   tsc1/2 → Rheb  (cytosol)

56. jnk3_atp_to_tau_adp
   JNK3 + ATP → Tau + ADP C10H12N5O10P2  (cytosol)

57. p38_atp_to_tau_adp
   p38 + ATP → Tau + ADP C10H12N5O10P2  (cytosol)

58. cdk5_atp_to_tau_adp
   Cdk5 + ATP → Tau + ADP C10H12N5O10P2  (cytosol)

59. dvl_to_gsk3beta
   Dvl → GSK-3β  (cytosol)

60. gsk3beta_atp_to_tau_adp
   GSK-3β + ATP → Tau + ADP C10H12N5O10P2  (cytosol)

61. gsk3beta_to_synapticmodulator
   GSK-3β → synaptic modulator  (cytosol)

62. zn_to_gsk3beta
   Zn + → GSK-3β  (cytosol)

63. ca2extracellular_to_ca2
   Ca2+ extracellular → Ca2+  (cytosol)

64. ca2_to_nos_a
   Ca2+ → nos  (cytosol)

65. ca2_to_pp2b_a
   Ca2+ → pp2b  (cytosol)

66. pp2b_a_to_gsk3beta_a
   pp2b → gsk3beta  (cytosol)

67. ca2_to_calpain_a
   Ca2+ → calpain  (cytosol)

68. ca2_to_camkkbeta_a
   Ca2+ → camkkbeta  (cytosol)

69. ca2_to_cam_a
   Ca2+ → cam  (cytosol)

70. cam_a_to_cn_a
   cam → cn  (cytosol)

71. cn_a_to_bad_a
   cn → bad  (cytosol)

72. bad_a_to_cytc
   bad → CytC  (cytosol)

73. cam_a_to_camkii_a
   cam → camkii  (cytosol)

74. ca2_to_erk1/2_a
   Ca2+ → erk1/2  (cytosol)

75. mkks_a_to_jnk_a
   mkks → jnk  (cytosol)

76. rheb_a_to_mtor_a
   rheb → mtor  (cytosol)

77. mtor_a_to_irs1
   mtor → IRS-1  (cytosol)

78. mtor_a_to_ulkcomplex
   mtor → ULK complex  (cytosol)

79. ulkcomplex_to_pi3k
   ULK complex → PI3K  (cytosol)

80. amyloidbeta_to_oligomericabeta
   Amyloid beta → Oligomeric Aβ  (extracellular space)

81. oligomericabeta_to_senileplaque
   Oligomeric Aβ → Senile plaque  (extracellular space)

82. mkks_a_to_p38_a
   mkks → p38  (cytosol)

83. mkks_a_to_jnk3_a
   mkks → jnk3  (cytosol)

84. amyloidbeta_to_lpl
   Amyloid beta → LPL  (extracellular space)

85. oligomericabeta_a_to_dkk1
   oligomericabeta → Dkk1  (extracellular space)

86. dkk1_to_wnt
   Dkk1 → Wnt  (extracellular space)

87. fe2_to_cdk5_a
   Fe 2+ → cdk5  (cytosol)

88. cdk5_a_to_gsk3beta
   cdk5 → GSK-3β  (cytosol)

89. rage_a_to_nadph
   rage → NADPH  (mem)

90. insulineresistance_to_ide
   Insuline resistance → IDE  (extracellular space)

91. hg_to_nep
   Hg → NEP  (extracellular space)

92. amyloidbeta_a_to_degradation
   amyloidbeta → Degradation  (extracellular space)

93. fas/tnfr_a_to_fadd
   fas/tnfr → FADD  (cytosol)

94. fadd_to_caspase8_a
   FADD → caspase8  (cytosol)

95. cypd_a_to_mptp_a
   cypd → mptp  (mitochondrion)

96. gi_to_ac
   Gi → AC  (cytosol)

97. parkin_a_to_dopal
   parkin → DOPAL  (cytosol)

98. atp_to_ros
   ATP → ROS  (cytosol)

99. ros_to_oxidativestress
   ROS → Oxidative stress  (cytosol)

100. ros_to_atp
   ROS → ATP  (cytosol)

101. bikbax_a_to_pink1_a
   bikbax → pink1  (mitochondrion)

102. pink1_a_to_trap1/htra2
   pink1 → TRAP1/HTRA2  (mitochondrion)

103. pink1_a_to_cxi
   pink1 → Cx I  (mitochondrion)

104. camkii_atp_to_tau_adp
   CaMKII + ATP → Tau + ADP C10H12N5O10P2  (cytosol)

105. tyr_to_ldopa
   Tyr → L-DOPA  (cytosol)

106. ldopa_to_dopamineaccumulation
   L-DOPA → Dopamine accumulation  (cytosol)

107. dopamineaccumulation_to_dopal
   Dopamine accumulation → DOPAL  (cytosol)

108. dopamineaccumulation_to_dopaminoxidated
   Dopamine accumulation → Dopamin oxidated  (cytosol)

109. dopaminoxidated_to_oxidativestress
   Dopamin oxidated → Oxidative stress  (cytosol)

110. bclxl_a_to_bikbax
   bclxl → Bik Bax  (mitochondrion)

111. parkin_a_to_snca
   parkin → SNCA  (cytosol)

112. snca_to_tuba/tub
   SNCA → TUBA/TUB  (cytosol)

113. snca_to_ldopa
   SNCA → L-DOPA  (cytosol)

114. snca_to_vmat2
   SNCA → VMAT2  (cytosol)

115. vmat2_to_dopamineaccumulation
   VMAT2 → Dopamine accumulation  (cytosol)

116. snca_to_proteasome
   SNCA → Proteasome  (cytosol)

117. snca_to_sncaaggregates
   SNCA → SNCA aggregates  (cytosol)

118. sncaaggregates_to_proteasome
   SNCA aggregates → Proteasome  (cytosol)

119. sncaaggregates_to_lewisbodies
   SNCA aggregates → Lewis bodies  (cytosol)

120. atp_to_proteasome_a
   ATP → proteasome  (cytosol)

121. nfkb_a_to_cytokinesgenes
   nfkb → cytokines genes  (nucleus)

122. pi3k_a_to_irs1_a
   pi3k → irs1  (cytosol)

123. irs1_a_to_pi3k_a
   irs1 → pi3k  (cytosol)

124. pi3k_a_to_pip3
   pi3k → PIP3  (cytosol)

125. pip3_to_pbk/akt_a
   PIP3 → pbk/akt  (cytosol)

126. pbk/akt_a_to_bad
   pbk/akt → Bad  (cytosol)

127. pbk/akt_a_to_tsc1/2
   pbk/akt → TSC1/2  (cytosol)

128. pbk/akt_a_to_gsk3beta
   pbk/akt → GSK-3β  (cytosol)

129. pbk/akt_a_to_jnk
   pbk/akt → JNK  (cytosol)

130. pbk/akt_a_to_mtor_a
   pbk/akt → mtor  (cytosol)

131. pbk/akt_a_to_caspase9
   pbk/akt → Caspase 9  (cytosol)

132. pbk/akt_a_to_ppar_a
   pbk/akt → ppar  (cytosol)

133. pip3_to_pdk1_a
   PIP3 → pdk1  (cytosol)

134. pdk1_a_to_pbk/akt_a
   pdk1 → pbk/akt  (cytosol)

135. pdk1_a_to_pkcs_a
   pdk1 → pkcs  (cytosol)